# Cardiolipin Biosynthesis CL(20:4(5Z,8Z,11Z,14Z)/18:1(11Z)/22:5(4Z,7Z,10Z,13Z,16Z)/22:5(7Z,10Z,13Z,16Z,19Z)) (SMP0072066, PW073082)

Organism: Mus musculus
Category: Metabolic

## Description
Cardiolipin (CL) is an important component of the inner mitochondrial membrane where it constitutes about 20% of the total lipid composition. It is essential for the optimal function of numerous enzymes that are involved in mitochondrial energy metabolism (Wikipedia). Cardiolipin biosynthesis occurs mainly in the mitochondria, but there also exists an alternative synthesis route for CDP-diacylglycerol that takes place in the endoplasmic reticulum. This second route may supplement this pathway. All membrane-localized enzymes are coloured dark green in the image. First, dihydroxyacetone phosphate (or glycerone phosphate) from glycolysis is used by the cytosolic enzyme glycerol-3-phosphate dehydrogenase [NAD(+)] to synthesize sn-glycerol 3-phosphate. Second, the mitochondrial outer membrane enzyme glycerol-3-phosphate acyltransferase esterifies an acyl-group to the sn-1 position of sn-glycerol 3-phosphate to form 1-acyl-sn-glycerol 3-phosphate (lysophosphatidic acid or LPA). Third, the enzyme 1-acyl-sn-glycerol-3-phosphate acyltransferase converts LPA into phosphatidic acid (PA or 1,2-diacyl-sn-glycerol 3-phosphate) by esterifying an acyl-group to the sn-2 position of the glycerol backbone. PA is then transferred to the inner mitochondrial membrane to continue cardiolipin synthesis. Fourth, magnesium-dependent phosphatidate cytidylyltransferase catalyzes the conversion of PA into CDP-diacylglycerol. Fifth, CDP-diacylglycerol--glycerol-3-phosphate 3-phosphatidyltransferase synthesizes phosphatidylglycerophosphate (PGP). Sixth, phosphatidylglycerophosphatase and protein-tyrosine phosphatase dephosphorylates PGP to form phosphatidylglycerol (PG). Last, cardiolipin synthase catalyzes the synthesis of cardiolipin by transferring a phosphatidyl group from a second CDP-diacylglycerol to PG. It requires a divalent metal cation cofactor.

## Proteins
Glycerol-3-phosphate acyltransferase 1, mitochondrial (Gpam, Q61586); Phosphatidylglycerophosphatase and protein-tyrosine phosphatase 1 (Ptpmt1, Q66GT5); CDP-diacylglycerol--glycerol-3-phosphate 3-phosphatidyltransferase, mitochondrial (Pgs1, Q8BHF7); Phosphatidate cytidylyltransferase 2 (Cds2, Q99L43); 1-acyl-sn-glycerol-3-phosphate acyltransferase epsilon (Agpat5, Q9D1E8); Cardiolipin synthase (CMP-forming) (Crls1, Q80ZM8); Glycerol-3-phosphate dehydrogenase [NAD(+)], cytoplasmic (Gpd1, P13707)

## Metabolites
Arachidonyl-CoA; CDP-DG(20:4(5Z,8Z,11Z,14Z)/18:1(11Z)); CDP-DG(22:5(4Z,7Z,10Z,13Z,16Z)/22:5(7Z,10Z,13Z,16Z,19Z)); CL(20:4(5Z,8Z,11Z,14Z)/18:1(11Z)/22:5(4Z,7Z,10Z,13Z,16Z)/22:5(7Z,10Z,13Z,16Z,19Z)); Coenzyme A; Cytidine monophosphate; Cytidine triphosphate; Dihydroxyacetone phosphate; Glycerol 3-phosphate; Hydrogen Ion; LPA(20:4(5Z,8Z,11Z,14Z)/0:0); NAD; NADH; PA(20:4(5Z,8Z,11Z,14Z)/18:1(11Z)); PG(20:4(5Z,8Z,11Z,14Z)/18:1(11Z)); PGP(20:4(5Z,8Z,11Z,14Z)/18:1(11Z)); Phosphate; Pyrophosphate; Water; cis-Vaccenoyl-CoA

## Reactions and transport
1. NADH + Dihydroxyacetone phosphate + Hydrogen Ion => NAD + Glycerol 3-phosphate; catalyst: Glycerol-3-phosphate dehydrogenase [NAD(+)], cytoplasmic (Gpd1)
2. Arachidonyl-CoA + Glycerol 3-phosphate => Coenzyme A + LPA(20:4(5Z,8Z,11Z,14Z)/0:0); catalyst: Glycerol-3-phosphate acyltransferase 1, mitochondrial (Gpam)
3. LPA(20:4(5Z,8Z,11Z,14Z)/0:0) + cis-Vaccenoyl-CoA => Coenzyme A + PA(20:4(5Z,8Z,11Z,14Z)/18:1(11Z)); catalyst: 1-acyl-sn-glycerol-3-phosphate acyltransferase epsilon (Agpat5)
4. Transport: PA(20:4(5Z,8Z,11Z,14Z)/18:1(11Z)) [Mitochondrial Outer Membrane] => PA(20:4(5Z,8Z,11Z,14Z)/18:1(11Z)) [Mitochondrial Inner Membrane]
5. Cytidine triphosphate + PA(20:4(5Z,8Z,11Z,14Z)/18:1(11Z)) => CDP-DG(20:4(5Z,8Z,11Z,14Z)/18:1(11Z)) + Pyrophosphate; catalyst: Phosphatidate cytidylyltransferase 2 (Cds2); EC 2.7.7.41
6. CDP-DG(20:4(5Z,8Z,11Z,14Z)/18:1(11Z)) + Glycerol 3-phosphate => Cytidine monophosphate + PGP(20:4(5Z,8Z,11Z,14Z)/18:1(11Z)); catalyst: CDP-diacylglycerol--glycerol-3-phosphate 3-phosphatidyltransferase, mitochondrial (Pgs1); EC 2.7.8.5
7. Water + PGP(20:4(5Z,8Z,11Z,14Z)/18:1(11Z)) => Phosphate + PG(20:4(5Z,8Z,11Z,14Z)/18:1(11Z)); catalyst: Phosphatidylglycerophosphatase and protein-tyrosine phosphatase 1 (Ptpmt1)
8. CDP-DG(22:5(4Z,7Z,10Z,13Z,16Z)/22:5(7Z,10Z,13Z,16Z,19Z)) + PG(20:4(5Z,8Z,11Z,14Z)/18:1(11Z)) => CL(20:4(5Z,8Z,11Z,14Z)/18:1(11Z)/22:5(4Z,7Z,10Z,13Z,16Z)/22:5(7Z,10Z,13Z,16Z,19Z)) + Cytidine monophosphate; catalyst: Cardiolipin synthase (CMP-forming) (Crls1)

## Linked pathways
Glycolysis via Dihydroxyacetone phosphate